Reactions with no subsystem in Helicobacter pylori CPY1962
Subsystem of AGORA2 Helicobacter pylori CPY1962, a genome-scale metabolic model of Helicobacter pylori CPY1962, version 2.01. It holds 1 reaction.

- 0.0030965 10-Formyltetrahydrofolate + 0.0030965 2-Demethylmenaquinone 8 + 0.0030965 5-Methyltetrahydrofolate + 0.0030965 acyl carrier protein + 0.025011 Peptidoglycan polymer (n subunits) + 0.0030965 Adenosylcobalamin + 0.42793 L-alanine + 0.0030965 S-Adenosyl-L-methionine + 0.2467 L-arginine + 0.20083 L-asparagine + 0.20083 L-aspartate + 40.1102 ATP + 0.0030965 calcium(2+) + 0.0030965 Chloride + 0.010648 cardiolipin (tetraoctadecanoyl, n-C18:0) + 0.010648 cardiolipin (14-methyl-hexadecanoyl, anteiso-C17) + 0.010648 cardiolipin (15-methyl-hexadecanoyl, iso-C17) + 0.0030965 CoA + 0.0030965 Co2+ + 0.025011 core oligosaccharide lipid A + 0.084104 CTP + 0.0030965 Cu2+ + 0.076147 L-cysteine + 0.019579 dATP + 0.012465 dCTP + 0.012465 dGTP + DNA replication + 0.02504 dTDP-L-rhamnose + 0.019579 dTTP + 0.0030965 FAD + 0.0030965 Fe2+ + 0.0030965 Fe3+ + 0.21909 L-glutamine + 0.21909 L-glutamate + 0.50987 Glycine + 0.0030965 Reduced glutathione + 0.13541 GTP + 35.5403 H2O + 0.079264 L-histidine + 0.2418 L-isoleucine + 0.0030965 potassium + 0.02504 KDO(2)-lipid IV(A) with laurate + 0.37539 L-leucine + 0.28544 L-lysine + 0.1278 L-methionine + 0.0030965 magnesium + 0.0030965 Mn2+ + 0.0030965 Menaquinone 8 + 0.0030965 NAD+ + 0.0030965 NADP+ + 0.010648 phosphatidylethanolamine (dioctadecanoyl, n-C18:0) + 0.010648 Phosphatidylethanolamine (14-methyl-hexadecanoyl, anteiso-C17) + 0.010648 Phosphatidylethanolamine (15-methyl-hexadecanoyl, iso-C17) + 0.010648 Phosphatidylglycerol (dioctadecanoyl, n-C18:0) + 0.010648 Phosphatidylglycerol (14-methyl-hexadecanoyl, anteiso-C17) + 0.010648 Phosphatidylglycerol (15-methyl-hexadecanoyl, iso-C17) + 0.15452 L-phenylalanine + 0.0030965 Protoheme + 0.18435 L-proline + Protein biosynthesis + 0.0030965 Putrescine + 0.0030965 Pyridoxal 5-phosphate + 0.0030965 Ubiquinone-8 + 0.0030965 Riboflavin + RNA transcription + 0.17946 L-serine + 0.0030965 Siroheme + 0.0030965 sulfate + 0.0030965 Spermidine + 0.0030965 5,6,7,8-Tetrahydrofolate + 0.0030965 Thiamine diphosphate + 0.21107 L-threonine + 0.047202 L-tryptophan + 0.12068 L-tyrosine + 0.025011 Undecaprenyl diphosphate + 0.090832 UTP + 0.35223 L-valine + 0.0030965 Zinc → 0.025011 Peptidoglycan polymer (n-1 subunits) + 40 ADP + 0.0030965 apoprotein + Produced biomass + 0.0030965 Cobinamide + 0.0030965 5,6-Dimethylbenzimidazole + 40 H+ + 39.9969 phosphate + 0.48461 Diphosphate in the cytoplasm. bio1, no gene assigned.